formate assimilation into 5,10-methylenetetrahydrofolate in an organism or community that the file does not name
Subsystem of GCA_010120595.1 (dienerlab/2026_strain_course), a genome-scale metabolic model of an organism or community that the file does not name. It holds 3 reactions and 2 genes.

1. Formate:tetrahydrofolate ligase (ADP-forming) (rxn00690_c0), EC 6.3.4.3
   ATP + Formate + Tetrahydrofolate -> Phosphate + ADP + 10-Formyltetrahydrofolate  (cytosol)
   Genes: CP038020_1_1362
   KEGG R00943; MetaNetX MNXR99672

2. 5,10-Methenyltetrahydrofolate 5-hydrolase(decyclizing) (rxn01211_c0), EC 3.5.4.9
   H2O + 5-10-Methenyltetrahydrofolate <-> H+ + 10-Formyltetrahydrofolate  (cytosol)
   Genes: CP038020_1_1134
   KEGG R01655; MetaNetX MNXR101748

3. 5,10-methylenetetrahydrofolate:NADP+ oxidoreductase (rxn00907_c0), EC 1.5.1.5
   NADP + 5-10-Methylenetetrahydrofolate <-> NADPH + 5-10-Methenyltetrahydrofolate  (cytosol)
   Genes: CP038020_1_1134
   KEGG R01220; MetaNetX MNXR101749